# Nucleotide metabolism - Streptococcus suivaginalis
KEGG pathway ssuv01232
Organism: Streptococcus suivaginalis (Prokaryotes > Bacteria > Bacilli > Streptococcus)
Genes are placed on KEGG's reference pathway by orthology. The organism may not use every step.
Only part of this genome's gene assignments is listed here.
Class: Pathway map

[Deoxyribonucleotide biosynthesis, ADP/GDP/CDP/UDP => dATP/dGTP/dCTP/dUTP (module M00053, complete in this genome)]
1. ADP => dADP. dADP + Thioredoxin disulfide + H2O <=> Thioredoxin + ADP (R02017, EC 1.17.4.1). Catalysed by ribonucleoside-diphosphate reductase alpha chain: nrdE (PXH68_05785); ribonucleoside-diphosphate reductase beta chain: nrdF (PXH68_05790).
2. dADP <=> dATP. ATP + dADP <=> ADP + dATP (R01137, EC 2.7.4.6). Catalysed by nucleoside-diphosphate kinase: ndk (PXH68_03745).
3. New starting compound: GDP => dGDP. dGDP + Thioredoxin disulfide + H2O <=> GDP + Thioredoxin (R02019, EC 1.17.4.1). Catalysed by ribonucleoside-diphosphate reductase alpha chain: nrdE; ribonucleoside-diphosphate reductase beta chain: nrdF.
4. dGDP <=> dGTP. ATP + dGDP <=> ADP + dGTP (R01857, EC 2.7.4.6). Catalysed by nucleoside-diphosphate kinase: ndk.
5. New starting compound: CDP => dCDP. dCDP + Thioredoxin disulfide + H2O <=> Thioredoxin + CDP (R02024, EC 1.17.4.1). Catalysed by ribonucleoside-diphosphate reductase alpha chain: nrdE; ribonucleoside-diphosphate reductase beta chain: nrdF.
6. dCDP <=> dCTP. ATP + dCDP <=> ADP + dCTP (R02326, EC 2.7.4.6). Catalysed by nucleoside-diphosphate kinase: ndk.
7. New starting compound: UDP <=> dUDP. dUDP + Thioredoxin disulfide + H2O <=> Thioredoxin + UDP (R02018, EC 1.17.4.1). Catalysed by ribonucleoside-diphosphate reductase alpha chain: nrdE; ribonucleoside-diphosphate reductase beta chain: nrdF.
8. dUDP <=> dUTP. ATP + dUDP <=> ADP + dUTP (R02331, EC 2.7.4.6). Catalysed by nucleoside-diphosphate kinase: ndk.

[Guanine ribonucleotide biosynthesis, IMP => GDP,GTP (module M00050, complete in this genome)]
1. IMP => Xanthosine 5'-phosphate. IMP + NAD+ + H2O <=> Xanthosine 5'-phosphate + NADH + H+ (R01130, EC 1.1.1.205). Catalysed by IMP dehydrogenase: guaB (PXH68_09785).
2. Xanthosine 5'-phosphate => GMP. ATP + Xanthosine 5'-phosphate + Ammonia <=> AMP + Diphosphate + GMP (R01230, EC 6.3.5.2). Catalysed by GMP synthase (glutamine-hydrolysing): guaA (PXH68_04640). Alternatively: ATP + Xanthosine 5'-phosphate + L-Glutamine + H2O <=> AMP + Diphosphate + GMP + L-Glutamate (R01231, EC 6.3.5.2). Catalysed by GMP synthase (glutamine-hydrolysing): guaA.
3. GMP <=> GDP. ATP + GMP <=> ADP + GDP (R00332, EC 2.7.4.8). Catalysed by guanylate kinase: gmk (PXH68_02035).
4. GDP <=> GTP. ATP + GDP <=> ADP + GTP (R00330, EC 2.7.4.6). Catalysed by nucleoside-diphosphate kinase: ndk.

[Pyrimidine deoxyribonucleotide biosynthesis, UDP => dTTP (module M00938, complete in this genome)]
1. UDP <=> dUDP. Reaction R02018 (nrdE, nrdF), as in step 7 of module M00053.
2. dUDP <=> dUTP. Reaction R02331 (ndk), as in step 8 of module M00053.
3. dUTP => dUMP. Reaction R02100.
4. dUMP => dTMP. Reaction R02101 or R06613.
5. dTMP => dTDP. ATP + dTMP <=> ADP + dTDP (R02094, EC 2.7.4.9). Catalysed by dTMP kinase: tmk (PXH68_05965).
6. dTDP <=> dTTP. ATP + dTDP <=> ADP + dTTP (R02093, EC 2.7.4.6). Catalysed by nucleoside-diphosphate kinase: ndk.

[Adenine ribonucleotide biosynthesis, IMP => ADP,ATP (module M00049, complete in this genome)]
1. IMP => N6-(1,2-Dicarboxyethyl)-AMP. Reaction R01135.
2. N6-(1,2-Dicarboxyethyl)-AMP => AMP. N6-(1,2-Dicarboxyethyl)-AMP <=> Fumarate + AMP (R01083, EC 4.3.2.2). Catalysed by adenylosuccinate lyase: purB (PXH68_00300).
3. AMP <=> ADP. Reaction R00127 or R00333.
4. ADP <=> ATP. ATP + NDP <=> ADP + Nucleoside triphosphate (R00331, EC 2.7.4.6). Catalysed by nucleoside-diphosphate kinase: ndk.

[Pyrimidine ribonucleotide biosynthesis, UMP => UDP/UTP,CDP/CTP (module M00052, partly present)]
1. UMP <=> UDP. ATP + UMP <=> ADP + UDP (R00158, EC 2.7.4.22). Catalysed by uridylate kinase: pyrH (PXH68_06760).
2. UDP <=> UTP. ATP + UDP <=> ADP + UTP (R00156, EC 2.7.4.6). Catalysed by nucleoside-diphosphate kinase: ndk.
3. UTP => CTP. Reaction R00571 or R00573.
4. CTP <=> CDP. ATP + CDP <=> ADP + CTP (R00570, EC 2.7.4.6). Catalysed by nucleoside-diphosphate kinase: ndk.

[Further reactions]
Adenosine => Inosine. Adenosine + H2O <=> Inosine + Ammonia (R01560, EC 3.5.4.4). Catalysed by adenosine deaminase: add (PXH68_03535).
Inosine <=> Hypoxanthine. Inosine + Orthophosphate <=> Hypoxanthine + alpha-D-Ribose 1-phosphate (R01863, EC 2.4.2.1). Catalysed by purine-nucleoside phosphorylase: deoD (PXH68_03410).
Guanosine <=> Guanine. Guanosine + Orthophosphate <=> Guanine + alpha-D-Ribose 1-phosphate (R02147, EC 2.4.2.1). Catalysed by purine-nucleoside phosphorylase: deoD.
Hypoxanthine => IMP. IMP + Diphosphate <=> Hypoxanthine + 5-Phospho-alpha-D-ribose 1-diphosphate (R01132, EC 2.4.2.8). Catalysed by hypoxanthine phosphoribosyltransferase: hpt (PXH68_00070).
GMP => IMP. IMP + Ammonia + NADP+ <=> GMP + NADPH + H+ (R01134, EC 1.7.1.7). Catalysed by GMP reductase: guaC (PXH68_04720).
Deoxyguanosine <=> Guanine. Deoxyguanosine + Orthophosphate <=> Guanine + 2-Deoxy-D-ribose 1-phosphate (R01969, EC 2.4.2.1). Catalysed by purine-nucleoside phosphorylase: deoD.
Guanine => GMP. GMP + Diphosphate <=> Guanine + 5-Phospho-alpha-D-ribose 1-diphosphate (R01229, EC 2.4.2.22, 2.4.2.8). Catalysed by hypoxanthine phosphoribosyltransferase: hpt; xanthine phosphoribosyltransferase: PXH68_08300.
dGMP <=> dGDP. ATP + dGMP <=> ADP + dGDP (R02090, EC 2.7.4.8). Catalysed by guanylate kinase: gmk.
Uracil => UMP. UMP + Diphosphate <=> Uracil + 5-Phospho-alpha-D-ribose 1-diphosphate (R00966, EC 2.4.2.9). Catalysed by uracil phosphoribosyltransferase: upp (PXH68_06030); pyrimidine operon attenuation protein / uracil phosphoribosyltransferase: pyrR (PXH68_04225).
Uridine => UMP. ATP + Uridine <=> ADP + UMP (R00964, EC 2.7.1.48). Catalysed by uridine kinase: udk (PXH68_02515).
Uridine => UMP. GTP + Uridine <=> GDP + UMP (R00968, EC 2.7.1.48). Catalysed by uridine kinase: udk.
Cytidine => CMP. ATP + Cytidine <=> ADP + CMP (R00513, EC 2.7.1.48). Catalysed by uridine kinase: udk.
CMP <=> CDP. ATP + CMP <=> ADP + CDP (R00512, EC 2.7.4.25). Catalysed by CMP/dCMP kinase: cmk (PXH68_05305).
Cytidine => CMP. GTP + Cytidine <=> GDP + CMP (R00517, EC 2.7.1.48). Catalysed by uridine kinase: udk.
dUMP => dUDP. ATP + dUMP <=> ADP + dUDP (R02098, EC 2.7.4.9). Catalysed by dTMP kinase: tmk.
dCMP <=> dCDP. ATP + dCMP <=> ADP + dCDP (R01665, EC 2.7.4.25). Catalysed by CMP/dCMP kinase: cmk.
Adenosine <=> Adenine. Adenosine + Orthophosphate <=> Adenine + alpha-D-Ribose 1-phosphate (R01561, EC 2.4.2.1). Catalysed by purine-nucleoside phosphorylase: deoD.
Xanthine => Xanthosine 5'-phosphate. Xanthosine 5'-phosphate + Diphosphate <=> Xanthine + 5-Phospho-alpha-D-ribose 1-diphosphate (R02142, EC 2.4.2.22, 2.4.2.8). Catalysed by hypoxanthine phosphoribosyltransferase: hpt; xanthine phosphoribosyltransferase: PXH68_08300.
Xanthosine <=> Xanthine. Xanthosine + Orthophosphate <=> Xanthine + alpha-D-Ribose 1-phosphate (R02297, EC 2.4.2.1). Catalysed by purine-nucleoside phosphorylase: deoD.
ATP => dATP. ATP + Formate <=> dATP + CO2 + H2O (R11634, EC 1.1.98.6). Catalysed by ribonucleoside-triphosphate reductase (formate): nrdD (PXH68_09355).
GTP => dGTP. GTP + Formate <=> dGTP + CO2 + H2O (R11633, EC 1.1.98.6). Catalysed by ribonucleoside-triphosphate reductase (formate): nrdD.
UTP => dUTP. UTP + Formate <=> dUTP + CO2 + H2O (R11635, EC 1.1.98.6). Catalysed by ribonucleoside-triphosphate reductase (formate): nrdD.
CTP => dCTP. CTP + Formate <=> dCTP + CO2 + H2O (R11636, EC 1.1.98.6). Catalysed by ribonucleoside-triphosphate reductase (formate): nrdD.
dIDP <=> dITP. ATP + dIDP <=> ADP + dITP (R03530, EC 2.7.4.6). Catalysed by nucleoside-diphosphate kinase: ndk.
Deoxyinosine <=> Hypoxanthine. Deoxyinosine + Orthophosphate <=> Hypoxanthine + 2-Deoxy-D-ribose 1-phosphate (R02748, EC 2.4.2.1). Catalysed by purine-nucleoside phosphorylase: deoD.
IDP <=> ITP. ATP + IDP <=> ADP + ITP (R00722, EC 2.7.4.6). Catalysed by nucleoside-diphosphate kinase: ndk.
Deoxyadenosine => Deoxyinosine. Deoxyadenosine + H2O <=> Deoxyinosine + Ammonia (R02556, EC 3.5.4.4). Catalysed by adenosine deaminase: add.
Deoxyadenosine <=> Adenine. Deoxyadenosine + Orthophosphate <=> Adenine + 2-Deoxy-D-ribose 1-phosphate (R02557, EC 2.4.2.1). Catalysed by purine-nucleoside phosphorylase: deoD.

[Modules complete in this genome]
Adenine ribonucleotide biosynthesis, IMP => ADP,ATP (M00049)
Guanine ribonucleotide biosynthesis, IMP => GDP,GTP (M00050)
Deoxyribonucleotide biosynthesis, ADP/GDP/CDP/UDP => dATP/dGTP/dCTP/dUTP (M00053)
Pyrimidine deoxyribonucleotide biosynthesis, UDP => dTTP (M00938)
